1348662.3 (emmamglass/Bacterial_Pathogens_GENRE_Database): One carbon pool by folate
Organism: Corynebacterium argentoratense DSM 44202
14 reactions and 10 genes.
The model file names no subsystems; reactions are grouped by the subsystem or pathway that their identifiers have in BiGG, VMH, KEGG or MetaCyc, so a group may be only a fragment of its pathway.
Identifiers like caz:CARG_05170 are KEGG genes, often of other species, which seem to stand in for this genome's matching genes.

- 10-Formyltetrahydrofolate + L-Methionyl-tRNA <=> Tetrahydrofolate + N-Formylmethionyl-tRNA + H+ in the cytosol. 10-Formyltetrahydrofolate:L-methionyl-tRNA N-formyltransferase (EC 2.1.2.9), encoded by caz:CARG_05170 or thep:DYI95_004580 or ean:Eab7_1776.
- N-Formyl-GAR + 2 H+ + Tetrahydrofolate <=> GAR + H2O + 5-10-Methenyltetrahydrofolate in the cytosol. N2-Formyl-N1-(5-phospho-D-ribosyl)glycinamide formyltransferase (EC 2.1.2.2), encoded by caz:CARG_02770 or caz:CARG_08890.
- H+ + 10-Formyltetrahydrofolate <=> H2O + 5-10-Methenyltetrahydrofolate in the cytosol. Methenyltetrahydrofolate Cyclohydrolase (EC 3.5.4.9), encoded by caz:CARG_07905.
- NADPH + 5-10-Methenyltetrahydrofolate <=> NADP + 5-10-Methylenetetrahydrofolate in the cytosol. Methylenetetrahydrofolate Dehydrogenase (Nadp+) (EC 1.5.1.5), encoded by caz:CARG_07905.
- NADH + H+ + 5-10-Methylenetetrahydrofolate <=> NAD + 5-Methyltetrahydrofolate in the cytosol. 5-Methyltetrahydrofolate:Nad+ Oxidoreductase (EC 1.5.1.20), encoded by caz:CARG_06720.
- NADPH + H+ + 5-10-Methylenetetrahydrofolate <=> NADP + 5-Methyltetrahydrofolate in the cytosol. 5,10-methylenetetrahydrofolate reductase (FADH)-(NADP) (EC 1.5.1.20), encoded by caz:CARG_06720.
- Folate + 2 NADPH + 2 H+ <=> 2 NADP + Tetrahydrofolate in the cytosol. 5,6,7,8-Tetrahydrofolate:Nadp+ Oxidoreductase (EC 1.5.1.3), encoded by caz:CARG_02715.
- NADP + Tetrahydrofolate <=> NADPH + H+ + Dihydrofolate in the cytosol. 5,6,7,8-tetrahydrofolate:NADP+ oxidoreductase (EC 1.5.1.3), encoded by caz:CARG_02715.
- NAD + Dihydrofolate <=> NADH + H+ + Folate in the cytosol. Dihydrofolate:NAD+ oxidoreductase (EC 1.5.1.3), encoded by caz:CARG_02715.
- 2 NAD + Tetrahydrofolate <=> 2 NADH + 2 H+ + Folate in the cytosol. 5,6,7,8-Tetrahydrofolate:NAD+ oxidoreductase (EC 1.5.1.3), encoded by caz:CARG_02715.
- NADP + Dihydrofolate <=> NADPH + H+ + Folate in the cytosol. Dihydrofolate:NADP+ oxidoreductase (EC 1.5.1.3), encoded by caz:CARG_02715.
- NADH + H+ + Dihydrofolate <=> NAD + Tetrahydrofolate in the cytosol. 5,6,7,8-Tetrahydrofolate:NAD+ oxidoreductase (EC 1.5.1.3), encoded by caz:CARG_02715.
- 5-Formyltetrahydrofolate + H+ => 5-10-Methenyltetrahydrofolate + H2O in the cytosol. RXN-6321 (EC 2.1.2.10), encoded by hje:HacjB3_13565.
- ATP + 5-Formyltetrahydrofolate => ADP + Phosphate + 5-10-Methenyltetrahydrofolate in the cytosol. 5-Formyltetrahydrofolate Cyclo-Ligase (EC 6.3.3.2), encoded by caz:CARG_02855.